29382.24 (emmamglass/PATHGENN): Propanoate metabolism
Organism: Staphylococcus cohnii
7 reactions and 9 genes.
The model file names no subsystems; reactions are grouped by the subsystem or pathway that their identifiers have in BiGG, VMH, KEGG or MetaCyc, so a group may be only a fragment of its pathway.
Gene identifiers with a prefix, such as scoh:BZ166_09730, appear to be sequence matches in KEGG and can belong to other species.

reaction | equation | compartment | EC | gene rule | PMID
ATP:propanoate adenyltransferase | Propionate + ATP → Propionyladenylate + PPi | cytosol | 6.2.1.1, 6.2.1.17 | scoh:BZ166_09730 or scoh:BZ166_04075 | -
Propionyladenylate:Coa Propionyltransferase | CoA + Propionyladenylate ⇌ AMP + H+ + Propionyl-CoA | cytosol | 6.2.1.1, 6.2.1.17 | scoh:BZ166_09730 or scoh:BZ166_04075 | -
Lactoyl-Coa:Propanoate Coa-Transferase | Lactoyl-CoA + Propionate ⇌ Propionyl-CoA + L-Lactate | cytosol | 2.8.3.-, 2.8.3.1 | snl:BJD96_13690 | -
2-Oxobutanoate formate lyase | CoA + 2-Oxobutyrate ⇌ Formate + Propionyl-CoA | cytosol | 2.3.1.-, 2.3.1.54 | scoh:BZ166_09320 | -
PTAALT-RXN | Phosphate + Propionyl-CoA ⇌ CoA + Propionyl phosphate | cytosol | 2.3.1.-, 2.3.1.222, 2.3.1.8 | scoh:BZ166_02595 | -
ATP:propanoate phosphotransferase | ATP + Propionate ⇌ Propionyl phosphate + ADP | cytosol | 2.7.2.1, 2.7.2.15 | achr:C2U31_11105 or scoh:BZ166_09845 | -
2-Hydroxybutyrate:NAD+ oxidoreductase | 2-Hydroxybutyrate + NAD ⇌ 2-Oxobutyrate + NADH + H+ | cytosol | 1.1.1.27 | scoh:BZ166_05870 or snl:BJD96_05570 | -